Styrene degradation in Streptococcus pyogenes serotype M3 (strain SSI-1)
Subsystem of Path2Models BMID000000141225, a genome-scale metabolic model of Streptococcus pyogenes serotype M3 (strain SSI-1). It holds 2 reactions and 2 genes.
The model assigns no subsystems; reactions are grouped by the KEGG pathway of their KEGG reaction, so a group may be only a fragment of its pathway. Arrows are two-way because the pipeline did not curate directions.

1. 2-phenylacetamide amidohydrolase (MNXR706_i), EC 3.5.1.4
   H(+) + H2O + 2-phenylacetamide <-> H(+) + NH4(+) + phenylacetate  (intracellular)
   Genes: SPs1235

2. R05551 (MNXR55043_i), EC 3.5.1.4, 3.5.1.49
   H2O + acrylamide <-> acrylate + NH4(+)  (intracellular)
   Genes: SPs1235 or MetaCyc_GHDO_1294_MONOMER